EMBL GEMs Streptococcus pneumoniae R6: Transport, extracellular
Organism: Streptococcus pneumoniae R6
33 reactions and 12 genes.
The model file names no subsystems; reactions are grouped by the subsystem or pathway that their identifiers have in BiGG, VMH, KEGG or MetaCyc, so a group may be only a fragment of its pathway.

- Acetaldehyde [extracellular space] ⇌ Acetaldehyde [cytosol]. Acetaldehyde reversible transport, spontaneous (no gene).
- L-Alanine [extracellular space] + Sodium [extracellular space] → L-Alanine [cytosol] + Sodium [cytosol]. Alanine-Sodium symporter, encoded by NP_357963.1.
- D Arabinose [extracellular space] ⇌ D Arabinose [cytosol]. D arabinose reversible transport, no gene assigned.
- L-Arginine [extracellular space] + H+ [extracellular space] → L-Arginine [cytosol] + H+ [cytosol]. L arganine reversible transport via proton symport, encoded by NP_358499.1.
- Butyrate (n-C4:0) [extracellular space] + H+ [extracellular space] ⇌ Butyrate (n-C4:0) [cytosol] + H+ [cytosol]. Butyrate transport via proton symport, reversible, no gene assigned.
- Benzoate [extracellular space] ⇌ Benzoate [cytosol]. Benzoate transport (diffusion), spontaneous (no gene).
- ATP [cytosol] + 2 Calcium [cytosol] + H2O [cytosol] → ADP [cytosol] + Phosphate [cytosol] + 2 Calcium [extracellular space] + H+ [extracellular space]. CAATPS, encoded by NP_359057.1.
- 1,5-Diaminopentane [cytosol] + H+ [extracellular space] + L-Lysine [extracellular space] → H+ [cytosol] + L-Lysine [cytosol] + 1,5-Diaminopentane [extracellular space]. Lysine/Cadaverine antiporter, no gene assigned.
- CO2 [extracellular space] ⇌ CO2 [cytosol]. CO2 transporter via diffusion, spontaneous (no gene).
- Deoxycytidine [extracellular space] + H+ [extracellular space] → Deoxycytidine [cytosol] + H+ [cytosol]. Deoxycytidine transport in via proton symport, no gene assigned.
- Ethanolamine [extracellular space] ⇌ Ethanolamine [cytosol]. Ethanolamine transport via diffusion  extracellular, no gene assigned.
- L-Fucose [extracellular space] + H+ [extracellular space] ⇌ L-Fucose [cytosol] + H+ [cytosol]. L-fucose transport via proton symport, no gene assigned.
- D-Glyceraldehyde [extracellular space] ⇌ D-Glyceraldehyde [cytosol]. Glyceraldehyde facilitated diffusion, encoded by NP_359579.1.
- Glycerol [cytosol] ⇌ Glycerol [extracellular space]. Glycerol transport via channel, encoded by NP_358937.1 or NP_359579.1.
- Guanine [extracellular space] + H+ [extracellular space] → Guanine [cytosol] + H+ [cytosol]. Guanine reversible transport via proton symport, encoded by NP_357858.1.
- H2O [extracellular space] ⇌ H2O [cytosol]. H2O transport via diffusion, encoded by NP_359196.1 (can also be spontaneous).
- Hydrogen sulfide [extracellular space] ⇌ Hydrogen sulfide [cytosol]. H2St, spontaneous (no gene).
- H+ [extracellular space] + Hypoxanthine [extracellular space] → H+ [cytosol] + Hypoxanthine [cytosol]. Hypoxanthine reversible transport via proton symport, encoded by NP_357858.1.
- H+ [extracellular space] + Potassium [extracellular space] → H+ [cytosol] + Potassium [cytosol]. Potassium reversible transport  via proton symport, encoded by NP_357665.1 or NP_358020.1.
- H+ [extracellular space] + Lactose [extracellular space] ⇌ H+ [cytosol] + Lactose [cytosol]. Lactose transport via proton symport, no gene assigned.
- Sodium [cytosol] + H+ [extracellular space] → H+ [cytosol] + Sodium [extracellular space]. Sodium proton antiporter  HNA is 11, encoded by NP_358167.1.
- 2 Sodium [cytosol] + 3 H+ [extracellular space] → 3 H+ [cytosol] + 2 Sodium [extracellular space]. Sodium proton antiporter (H:NA is 1.5), encoded by NP_358167.1.
- Nicotinamide [extracellular space] → Nicotinamide [cytosol]. Nicotinamide acid uptake, no gene assigned.
- Ammonium [extracellular space] ⇌ Ammonium [cytosol]. Ammonia reversible transport, spontaneous (no gene).
- O2 [extracellular space] ⇌ O2 [cytosol]. O2 transport  diffusion, spontaneous (no gene).
- H+ [extracellular space] + (R)-Pantothenate [extracellular space] ⇌ H+ [cytosol] + (R)-Pantothenate [cytosol]. Pantothenate reversible transport via proton symport, no gene assigned.
- Sodium [extracellular space] + L-Serine [extracellular space] → Sodium [cytosol] + L-Serine [cytosol]. L-serine via sodium symport, encoded by NP_359190.1.
- Spermidine [cytosol] + H+ [extracellular space] → H+ [cytosol] + Spermidine [extracellular space]. Spermidine transport out via proton antiport, encoded by NP_358469.1.
- H+ [extracellular space] + Thiamin [extracellular space] → H+ [cytosol] + Thiamin [cytosol]. Thiamine transport in via proton symport, no gene assigned.
- Sodium [extracellular space] + L-Threonine [extracellular space] → Sodium [cytosol] + L-Threonine [cytosol]. L-threonine  via sodium symport, encoded by NP_359190.1.
- Urea [extracellular space] ⇌ Urea [cytosol]. Urea transport via facilitate diffusion, encoded by NP_359579.1.
- Ornithine [extracellular space] ⇌ Ornithine [cytosol]. Ornithine transport via diffusion, no gene assigned.
- Ornithine [cytosol] + Putrescine [extracellular space] ⇌ Putrescine [cytosol] + Ornithine [extracellular space]. Putrescine/ornithine antiporter, no gene assigned.

Genes: NP_357963.1, NP_358499.1, NP_359057.1, NP_359579.1, NP_358937.1, NP_357858.1, NP_359196.1, NP_357665.1, NP_358020.1, NP_358167.1, NP_359190.1, NP_358469.1